Lactobacillus ruminis strain UBA626 (Tjmoutinho/Lactobacillus): Primary bile acid biosynthesis
Organism: Ligilactobacillus ruminis
6 reactions and 3 genes.
The model file names no subsystems; reactions are grouped by the subsystem or pathway that their identifiers have in BiGG, VMH, KEGG or MetaCyc, so a group may be only a fragment of its pathway.

1. chenodeoxycholoyltaurine amidohydrolase (rxn02796_c), EC 3.5.1.24, 3.5.1.74
   H2O + Taurochenodeoxycholate ⇌ Taurine + Chenodiol  (cytosol)
   Genes: 1623_._17_._peg_._1036 or 1623_._17_._peg_._1729

2. Taurocholate amidohydrolase (rxn02015_c), EC 3.5.1.24
   H2O + Taurocholate ⇌ Taurine + Cholate  (cytosol)
   Genes: 1623_._17_._peg_._1036 or 1623_._17_._peg_._1729

3. Glycocholate amidohydrolase (rxn04068_c), EC 3.5.1.24
   H2O + Glycocholate ⇌ Glycine + Cholate  (cytosol)
   Genes: 1623_._17_._peg_._1036 or 1623_._17_._peg_._1729

4. Glycochenodeoxycholate amidohydrolase (rxn02795_c), EC 3.5.1.24
   H2O + Glycochenodeoxycholate ⇌ Glycine + Chenodiol  (cytosol)
   Genes: 1623_._17_._peg_._1036 or 1623_._17_._peg_._1729

5. 3alpha,7alpha,12alpha-trihydroxy-5beta-cholanoyl-CoA:propanoyl-CoA C-acyltransferase (rxn02639_c), EC 2.3.1.176
   Propionyl-CoA + Choloyl-CoA ⇌ CoA + 3alpha,7alpha,12alpha-Trihydroxy-5beta-24-oxocholestanoyl-CoA  (cytosol)
   Genes: 1623_._17_._peg_._867

6. Propanoyl-CoA:acetyl-CoA C-acyltransferase (rxn14138_c), EC 2.3.1.176
   Propionyl-CoA + Chenodeoxycholoyl-CoA ⇌ CoA + 3alpha,7alpha-Dihydroxy-5beta-24-oxocholestanoyl-CoA  (cytosol)
   Genes: 1623_._17_._peg_._867

Genes: 1623_._17_._peg_._1036, 1623_._17_._peg_._1729, 1623_._17_._peg_._867